Synechocystis-fame.v1 (cnapy-org/metabolic-pathway-maps): Alternate Carbon Metabolism
Organism: an organism or community that the file does not name
19 reactions.
The model file names no subsystems; reactions are grouped by the subsystem or pathway that their identifiers have in BiGG, VMH, KEGG or MetaCyc, so a group may be only a fragment of its pathway.

1. UDPglucose--hexose-1-phosphate uridylyltransferase (UGLT), EC 2.7.7.12
   alpha-D-Galactose 1-phosphate + UDPglucose ⇌ UDPgalactose + D-Glucose 1-phosphate  (cytosol)

2. phosphoglucomutase (PGMT), EC 5.4.2.2, 5.4.2.5, 5.4.2.8
   D-Glucose 1-phosphate ⇌ D-Glucose 6-phosphate  (cytosol)

3. UDPglucose 4-epimerase (UDPG4E), EC 5.1.3.2
   UDPglucose ⇌ UDPgalactose  (cytosol)

4. D-fructokinase // D-fructose(D-mannose)kinase // fructokinase // fructokinase (phosphorylating) (HEX7), EC 2.7.1.1, 2.7.1.4
   ATP + D-Fructose → ADP + H+ + D-Fructose 6-phosphate  (cytosol)

5. mannose-6-phosphate isomerase (MAN6PI), EC 5.3.1.8
   D-Mannose 6-phosphate ⇌ D-Fructose 6-phosphate  (cytosol)

6. lacaldehyde reductase (S-propane-1,2-diol forming) (LCARS), EC 1.1.1.77
   H+ + NADH + L-Lactaldehyde ⇌ NAD+ + (S)-Propane-1,2-diol  (cytosol)

7. phosphopentomutase (PPM), EC 5.4.2, 5.4.2.2, 5.4.2.7
   alpha-D-Ribose 1-phosphate ⇌ alpha-D-Ribose 5-phosphate  (cytosol)

8. tartronate semialdehyde reductase (TRSARr), EC 1.1.1, 1.1.1.60
   H+ + NADH + 2-Hydroxy-3-oxopropanoate ⇌ NAD+ + (R)-Glycerate  (cytosol)

9. Phosphoglycolate phosphatase (PGLYCP), EC 3.1.3.18
   H2O + 2-Phosphoglycolate → Phosphate + Glycolate  (cytosol)

10. Deoxyribokinase (DRBK), EC 2.7.1.15
   ATP + Deoxyribose → ADP + H+ + 2-Deoxy-D-ribose 5-phosphate  (cytosol)

11. deoxyribose-phosphate aldolase (DRPA), EC 4.1.2.4
   2-Deoxy-D-ribose 5-phosphate → Acetaldehyde + Glyceraldehyde 3-phosphate  (cytosol)

12. alcohol dehydrogenase (glycerol) (ALCD19), EC 1.1.1.21, 1.1.1.72
   H+ + NADH + D-Glyceraldehyde ⇌ NAD+ + Glycerol  (cytosol)

13. Glycerol dehydrogenase (GLYCDx), EC 1.1.1.6
   NAD+ + Glycerol → H+ + NADH + Dihydroxyacetone  (cytosol)

14. glycerol kinase (GLYK), EC 2.7.1.30
   ATP + Glycerol → ADP + H+ + Glycerol 3-phosphate  (cytosol)

15. glycerol-3-phosphate dehydrogenase (NAD) (G3PD2), EC 1.1.1.94
   NAD+ + Glycerol 3-phosphate ⇌ H+ + NADH + Dihydroxyacetone phosphate  (cytosol)

16. Phosphofructokinase (2) (PFK_2), EC 2.7.1.11, 2.7.1.144, 2.7.1.56
   ATP + D-Tagatose 6-phosphate → ADP + H+ + D-Tagatose 1,6-biphosphate  (cytosol)

17. Cytidine hydrolase (CYTDH), EC 3.2.2.3, 3.2.2.8
   H2O + Cytidine → Cytosine + D-Ribose  (cytosol)

18. ribokinase (RBK), EC 2.7.1.15
   ATP + D-Ribose → ADP + H+ + alpha-D-Ribose 5-phosphate  (cytosol)

19. phosphomannomutase (PMANM), EC 5.4.2.8
   D-Mannose 1-phosphate ⇌ D-Mannose 6-phosphate  (cytosol)